chitin derivatives degradation in an organism or community that the file does not name
Subsystem of Leptolyngbya_sp.O-77 (paromita98/RECONSTRUCTION-OF-GENOME-SCALE-METABOLIC-MODEL), a genome-scale metabolic model of an organism or community that the file does not name. It holds 5 reactions and 3 genes.

1. N-Acetyl-D-glucosamine-6-phosphate amidohydrolase (rxn01484_c0), EC 3.5.1.25, 3.5.1.80
   H2O + N-Acetyl-D-glucosamine 6-phosphate → Acetate + D-Glucosamine phosphate  (cytosol)
   Genes: NZ_AP017367_1_4663647_4664771
   KEGG R02059; MetaNetX MNXR95528

2. N-Acetyl-D-galactosamine 6-phosphate amidohydrolase (rxn03504_c0), EC 3.5.1.25, 3.5.1.80
   H2O + N-Acetyl-D-galactosamine 6-phosphate ⇌ Acetate + D-Galactosamine 6-phosphate  (cytosol)
   Genes: NZ_AP017367_1_4663647_4664771
   KEGG R05168; MetaNetX MNXR109369

3. D-glucosamine-6-phosphate aminohydrolase (ketol isomerizing) (rxn00552_c0), EC 3.5.99.6, 5.3.1.10
   H2O + D-Glucosamine phosphate → NH3 + D-fructose-6-phosphate  (cytosol)
   Genes: NZ_AP017367_1_431364_432134
   KEGG R00765; MetaNetX MNXR99905

4. D-glucosamine-6-phosphate aminohydrolase (ketol isomerizing) (rxn15061_c0), EC 3.5.99.6, 5.3.1.10
   H2O + D-Glucosamine phosphate → NH3 + 6-O-phosphonato-beta-D-fructofuranose  (cytosol)
   Genes: NZ_AP017367_1_431364_432134

5. N-Acetyl-D-glucosamine 1-phosphate 1,6-phosphomutase (rxn01505_c0), EC 5.4.2.3, 2.7.5.2
   N-Acetyl-D-glucosamine 6-phosphate ⇌ N-Acetyl-D-glucosamine1-phosphate  (cytosol)
   Genes: NZ_AP017367_1_300004_301347

Genes: NZ_AP017367_1_431364_432134, NZ_AP017367_1_4663647_4664771, NZ_AP017367_1_300004_301347